# Cardiolipin Biosynthesis CL(16:0/20:4(5Z,8Z,11Z,14Z)/20:4(5Z,8Z,11Z,14Z)/16:0) (SMP0092795, PW093816)

Organism: Rattus norvegicus
Category: Metabolic

## Reactions
1. NADH + Dihydroxyacetone phosphate + Hydrogen Ion => NAD + Glycerol 3-phosphate; enzyme: Glycerol-3-phosphate dehydrogenase [NAD(+)], cytoplasmic (Gpd1l)
2. Palmityl-CoA + Glycerol 3-phosphate => Coenzyme A + LPA(16:0/0:0); enzyme: Glycerol-3-phosphate acyltransferase 2, mitochondrial (Gpat2)
3. Arachidonyl-CoA + LPA(16:0/0:0) => Coenzyme A + PA(16:0/20:4(5Z,8Z,11Z,14Z)); enzyme: 1-acylglycerol-3-phosphate O-acyltransferase 1
4. Transport: PA(16:0/20:4(5Z,8Z,11Z,14Z)) [Mitochondrial Outer Membrane] => PA(16:0/20:4(5Z,8Z,11Z,14Z)) [Mitochondrial Inner Membrane]
5. Cytidine triphosphate + PA(16:0/20:4(5Z,8Z,11Z,14Z)) => CDP-DG(16:0/20:4(5Z,8Z,11Z,14Z)) + Pyrophosphate; enzyme: Phosphatidate cytidylyltransferase (Cds2); EC 2.7.7.41
6. CDP-DG(16:0/20:4(5Z,8Z,11Z,14Z)) + Glycerol 3-phosphate => Cytidine monophosphate + PGP(16:0/20:4(5Z,8Z,11Z,14Z)); enzyme: CDP-diacylglycerol--glycerol-3-phosphate 3-phosphatidyltransferase (Pgs1); EC 2.7.8.5
7. Water + PGP(16:0/20:4(5Z,8Z,11Z,14Z)) => PG(16:0/20:4(5Z,8Z,11Z,14Z)) + Phosphate; enzyme: Phosphatidylglycerophosphatase and protein-tyrosine phosphatase 1 (Ptpmt1)
8. PG(16:0/20:4(5Z,8Z,11Z,14Z)) + CDP-DG(20:4(5Z,8Z,11Z,14Z)/16:0) => Cytidine monophosphate + CL(16:0/20:4(5Z,8Z,11Z,14Z)/20:4(5Z,8Z,11Z,14Z)/16:0); enzyme: Cardiolipin synthase (CMP-forming) (Crls1)

## Linked pathways
Glycolysis via Dihydroxyacetone phosphate

## Proteins
Phosphatidate cytidylyltransferase (Cds2, G3V8W2); Phosphatidylglycerophosphatase and protein-tyrosine phosphatase 1 (Ptpmt1, G3V7B6); CDP-diacylglycerol--glycerol-3-phosphate 3-phosphatidyltransferase (Pgs1, D4A5W8); Cardiolipin synthase (CMP-forming) (Crls1, Q5U2V5); Glycerol-3-phosphate dehydrogenase [NAD(+)] (Gpd1l, D3ZAP9); Glycerol-3-phosphate acyltransferase 2, mitochondrial (Gpat2, D3ZI76); 1-acylglycerol-3-phosphate O-acyltransferase 1

## Metabolites
Arachidonyl-CoA; CDP-DG(16:0/20:4(5Z,8Z,11Z,14Z)); CDP-DG(20:4(5Z,8Z,11Z,14Z)/16:0); CL(16:0/20:4(5Z,8Z,11Z,14Z)/20:4(5Z,8Z,11Z,14Z)/16:0); Coenzyme A; Cytidine monophosphate; Cytidine triphosphate; Dihydroxyacetone phosphate; Glycerol 3-phosphate; Hydrogen Ion; LPA(16:0/0:0); NAD; NADH; PA(16:0/20:4(5Z,8Z,11Z,14Z)); PG(16:0/20:4(5Z,8Z,11Z,14Z)); PGP(16:0/20:4(5Z,8Z,11Z,14Z)); Palmityl-CoA; Phosphate; Pyrophosphate; Water

## Summary
Cardiolipin (CL) is an important component of the inner mitochondrial membrane where it constitutes about 20% of the total lipid composition. It is essential for the optimal function of numerous enzymes that are involved in mitochondrial energy metabolism (Wikipedia). Cardiolipin biosynthesis occurs mainly in the mitochondria, but there also exists an alternative synthesis route for CDP-diacylglycerol that takes place in the endoplasmic reticulum. This second route may supplement this pathway. All membrane-localized enzymes are coloured dark green in the image. First, dihydroxyacetone phosphate (or glycerone phosphate) from glycolysis is used by the cytosolic enzyme glycerol-3-phosphate dehydrogenase [NAD(+)] to synthesize sn-glycerol 3-phosphate. Second, the mitochondrial outer membrane enzyme glycerol-3-phosphate acyltransferase esterifies an acyl-group to the sn-1 position of sn-glycerol 3-phosphate to form 1-acyl-sn-glycerol 3-phosphate (lysophosphatidic acid or LPA). Third, the enzyme 1-acyl-sn-glycerol-3-phosphate acyltransferase converts LPA into phosphatidic acid (PA or 1,2-diacyl-sn-glycerol 3-phosphate) by esterifying an acyl-group to the sn-2 position of the glycerol backbone. PA is then transferred to the inner mitochondrial membrane to continue cardiolipin synthesis. Fourth, magnesium-dependent phosphatidate cytidylyltransferase catalyzes the conversion of PA into CDP-diacylglycerol. Fifth, CDP-diacylglycerol--glycerol-3-phosphate 3-phosphatidyltransferase synthesizes phosphatidylglycerophosphate (PGP). Sixth, phosphatidylglycerophosphatase and protein-tyrosine phosphatase dephosphorylates PGP to form phosphatidylglycerol (PG). Last, cardiolipin synthase catalyzes the synthesis of cardiolipin by transferring a phosphatidyl group from a second CDP-diacylglycerol to PG. It requires a divalent metal cation cofactor.